Glycolysis / Gluconeogenesis in Lagierella massiliensis SIT14
Subsystem of EMBL GEMs Lagierella massiliensis SIT14, a genome-scale metabolic model of Lagierella massiliensis SIT14. It holds 19 reactions and 23 genes.
The model file names no subsystems; reactions are grouped by the subsystem or pathway that their identifiers have in BiGG, VMH, KEGG or MetaCyc, so a group may be only a fragment of its pathway.

- D-Glycerate 2-phosphate <=> H2O + Phosphoenolpyruvate in the cytosol. Enolase (EC 4.2.1.11), encoded by WP_055079164.1.
- ADP + H+ + Phosphoenolpyruvate => ATP + Pyruvate in the cytosol. Pyruvate kinase (EC 2.7.1.40), encoded by WP_055078418.1.
- NAD+ + Dihydrolipolprotein => H+ + NADH + Lipoylprotein in the cytosol. Glycine-cleavage complex (EC 1.8.1.4), encoded by WP_055079365.1 or (WP_055079365.1 and WP_055079366.1 and WP_055079367.1 and WP_055079368.1).
- D-Glycerate 2-phosphate <=> 3-Phospho-D-glycerate in the cytosol. Phosphoglycerate mutase (EC 5.4.2.12), encoded by WP_055078266.1 or WP_055078844.1.
- 3-Phospho-D-glycerate + ATP <=> 3-Phospho-D-glyceroyl phosphate + ADP in the cytosol. Phosphoglycerate kinase (EC 2.7.2.3), encoded by WP_055079162.1.
- Glyceraldehyde 3-phosphate + NAD+ + Phosphate <=> 3-Phospho-D-glyceroyl phosphate + H+ + NADH in the cytosol. Glyceraldehyde-3-phosphate dehydrogenase (EC 1.2.1.59), encoded by WP_055079161.1.
- 3-Phospho-D-glyceroyl phosphate + H+ + NADPH => Glyceraldehyde 3-phosphate + NADP+ + Phosphate in the cytosol. Glyceraldehyde-3-phosphate dehydrogenase (NAD(P)+) (phosphorylating) (EC 1.2.1.59), encoded by WP_055079161.1.
- D-Fructose 1,6-bisphosphate <=> Dihydroxyacetone phosphate + Glyceraldehyde 3-phosphate in the cytosol. Fructose-bisphosphate aldolase (EC 4.1.2.13), encoded by WP_055078813.1.
- Dihydroxyacetone phosphate <=> Glyceraldehyde 3-phosphate in the cytosol. Triose-phosphate isomerase (EC 5.3.1.1), encoded by WP_055079162.1 or WP_055079163.1.
- D-Fructose 1,6-bisphosphate + H2O => D-Fructose 6-phosphate + Phosphate in the cytosol. Fructose-bisphosphatase (EC 3.1.3.11), encoded by WP_055078709.1.
- ATP + D-Fructose 6-phosphate => ADP + D-Fructose 1,6-bisphosphate + H+ in the cytosol. Phosphofructokinase (EC 2.7.1.11), encoded by WP_055078417.1.
- D-Glucose 6-phosphate <=> D-Fructose 6-phosphate in the cytosol. Glucose-6-phosphate isomerase (EC 5.3.1.9), encoded by WP_055079418.1.
- D-Glucose 6-phosphate + H2O => D-Glucose + Phosphate in the cytosol. Glucose-6-phosphate phosphatase (EC 3.1.3.9), encoded by WP_055079056.1.
- ATP + D-Glucose => ADP + D-Glucose 6-phosphate + H+ in the cytosol. Hexokinase (D-glucose:ATP) (EC 2.7.1.2), encoded by WP_055079064.1.
- Glycogen => Branching glycogen in the cytosol. 1,4-alpha-glucan branching enzyme (glycogen -> bglycogen) (EC 2.4.1.18), no gene assigned.
- Branching glycogen + Phosphate => D-Glucose 1-phosphate in the cytosol. Glycogen phosphorylase (EC 2.4.1.1), encoded by WP_055078073.1 or WP_055078144.1.
- ATP + D-Glucose 1-phosphate + H+ => ADPglucose + Diphosphate in the cytosol. Glucose-1-phosphate adenylyltransferase (EC 2.7.7.27), encoded by WP_055078141.1 or WP_055078142.1.
- ADPglucose => ADP + Glycogen + H+ in the cytosol. Glycogen synthase (ADPGlc) (EC 2.4.1.21), encoded by WP_055078143.1 or WP_055078408.1.
- Glycogen + Phosphate => D-Glucose 1-phosphate in the cytosol. Glycogen phosphorylase, encoded by WP_055078073.1 or WP_055078144.1.

Genes: WP_055079164.1, WP_055078813.1, WP_055078709.1, WP_055079056.1, WP_055079161.1, WP_055079365.1, WP_055079366.1, WP_055079367.1, WP_055079368.1, WP_055078073.1, WP_055078144.1, WP_055078143.1, WP_055078408.1, WP_055078141.1, WP_055078142.1, WP_055079064.1, WP_055078417.1, WP_055079418.1, WP_055079162.1, WP_055078266.1, WP_055078844.1, WP_055078418.1, WP_055079163.1